Cardiolipin Biosynthesis CL(i-13:0/i-15:0/i-14:0/a-21:0) (SMP0058011, PW058936)

Organism: Homo sapiens
Category: Metabolite Pathway / Disease

Summary:
Cardiolipin (CL) is an important component of the inner mitochondrial membrane where it constitutes about 20% of the total lipid composition. It is essential for the optimal function of numerous enzymes that are involved in mitochondrial energy metabolism. (Wikipedia) Cardiolipin biosynthesis occurs mainly in the mitochondria, but there also exists an alternative synthesis route for CDP-diacylglycerol that takes place in the endoplasmic reticulum. This second route may supplement this pathway. All membrane-localized enzymes are coloured dark green in the image. First, dihydroxyacetone phosphate (or glycerone phosphate) from glycolysis is used by the cytosolic enzyme glycerol-3-phosphate dehydrogenase [NAD(+)] to synthesize sn-glycerol 3-phosphate. Second, the mitochondrial outer membrane enzyme glycerol-3-phosphate acyltransferase esterifies an acyl-group to the sn-1 position of sn-glycerol 3-phosphate to form 1-acyl-sn-glycerol 3-phosphate (lysophosphatidic acid or LPA). Third, the enzyme 1-acyl-sn-glycerol-3-phosphate acyltransferase converts LPA into phosphatidic acid (PA or 1,2-diacyl-sn-glycerol 3-phosphate) by esterifying an acyl-group to the sn-2 position of the glycerol backbone. PA is then transferred to the inner mitochondrial membrane to continue cardiolipin synthesis. Fourth, magnesium-dependent phosphatidate cytidylyltransferase catalyzes the conversion of PA into CDP-diacylglycerol. Fifth, CDP-diacylglycerol--glycerol-3-phosphate 3-phosphatidyltransferase synthesizes phosphatidylglycerophosphate (PGP). Sixth, phosphatidylglycerophosphatase and protein-tyrosine phosphatase dephosphorylates PGP to form phosphatidylglycerol (PG). Last, cardiolipin synthase catalyzes the synthesis of cardiolipin by transferring a phosphatidyl group from a second CDP-diacylglycerol to PG. It requires a divalent metal cation cofactor. Newly synthesized cardiolipins undergo remodeling, a process carried out by the enzyme tafazzin. A mutated tafazzin gene disrupts this post-synthetic remodeling and causes Barth syndrome (BTHS), an X-linked human disease (PMID: 16973164). BTHS patients seem to lack acyl specificity and consequently, many potential cardiolipin species can exist (PMID: 16226238).

Proteins:
Phosphatidate cytidylyltransferase 2 (CDS2, O95674); Cardiolipin synthase (CRLS1, Q9UJA2); CDP-diacylglycerol--glycerol-3-phosphate 3-phosphatidyltransferase, mitochondrial (PGS1, Q32NB8); Glycerol-3-phosphate acyltransferase 1, mitochondrial (GPAM, Q9HCL2); Glycerol-3-phosphate dehydrogenase [NAD(+)], cytoplasmic (GPD1, P21695); Phosphatidylglycerophosphatase and protein-tyrosine phosphatase 1 (PTPMT1, Q8WUK0); 1-acyl-sn-glycerol-3-phosphate acyltransferase epsilon (AGPAT5, Q9NUQ2)

Metabolites:
CDP-DG(i-13:0/i-15:0); CDP-DG(i-14:0/a-21:0); CL(i-13:0/i-15:0/i-14:0/a-21:0); Coenzyme A; Cytidine monophosphate; Cytidine triphosphate; Dihydroxyacetone phosphate; Glycerol 3-phosphate; Hydrogen Ion; Isopentadecanoyl-CoA; Isotridecanoyl-CoA; LPA(i-13:0/0:0); NAD; NADH; PA(i-13:0/i-15:0); PG(i-13:0/i-15:0); PGP(i-13:0/i-15:0); Phosphate; Pyrophosphate; Water

Reactions and transport:
1. NADH + Dihydroxyacetone phosphate + Hydrogen Ion => NAD + Glycerol 3-phosphate; catalysed by Glycerol-3-phosphate dehydrogenase [NAD(+)], cytoplasmic (GPD1)
2. Isotridecanoyl-CoA + Glycerol 3-phosphate => Coenzyme A + LPA(i-13:0/0:0); catalysed by Glycerol-3-phosphate acyltransferase 1, mitochondrial (GPAM)
3. LPA(i-13:0/0:0) + Isopentadecanoyl-CoA => Coenzyme A + PA(i-13:0/i-15:0); catalysed by 1-acyl-sn-glycerol-3-phosphate acyltransferase epsilon (AGPAT5)
4. PA(i-13:0/i-15:0) + Cytidine triphosphate => CDP-DG(i-13:0/i-15:0) + Pyrophosphate; catalysed by Phosphatidate cytidylyltransferase 2 (CDS2); EC 2.7.7.41
5. CDP-DG(i-13:0/i-15:0) + Glycerol 3-phosphate => Cytidine monophosphate + PGP(i-13:0/i-15:0); catalysed by CDP-diacylglycerol--glycerol-3-phosphate 3-phosphatidyltransferase, mitochondrial (PGS1); EC 2.7.8.5
6. Water + PGP(i-13:0/i-15:0) => PG(i-13:0/i-15:0) + Phosphate; catalysed by Phosphatidylglycerophosphatase and protein-tyrosine phosphatase 1 (PTPMT1)
7. PG(i-13:0/i-15:0) + CDP-DG(i-14:0/a-21:0) => Cytidine monophosphate + CL(i-13:0/i-15:0/i-14:0/a-21:0); catalysed by Cardiolipin synthase (CRLS1)

Linked pathways:
Glycolysis via Dihydroxyacetone phosphate

References:
PMID 16678169, PMID 21173190, PMID 22409430, PMID 18238778, PMID 16460752, PMID 24549054, PMID 7772607, PMID 14702039, PMID 17974005